Fructose and mannose metabolism in Syntrophothermus lipocalidus DSM 12680
Subsystem of KBase model GCF_000092405.1, a genome-scale metabolic model of Syntrophothermus lipocalidus DSM 12680. It holds 4 reactions and 5 genes.
The model file names no subsystems; reactions are grouped by the subsystem or pathway that their identifiers have in BiGG, VMH, KEGG or MetaCyc, so a group may be only a fragment of its pathway.

reaction | equation | compartment | EC | gene rule | PMID
rxn01870_c0: D-Fructose 1-phosphate D-glyceraldehyde-3-phosphate-lyase | D-fructose-1-phosphate <=> Glycerone-phosphate + D-Glyceraldehyde | cytosol | 4.1.2.13 | SLIP_RS11470 | -
rxn01329_c0: D-Mannose 6-phosphate 1,6-phosphomutase | D-mannose-6-phosphate <=> D-Mannose1-phosphate | cytosol | 5.4.2.8 | SLIP_RS02515 and SLIP_RS09670 and SLIP_RS03770 | -
rxn00641_c0: GTP:alpha-D-mannose-1-phosphate guanylyltransferase | GTP + D-Mannose1-phosphate <=> PPi + GDP-mannose | cytosol | 2.7.7.13 | SLIP_RS02515 and SLIP_RS09670 | -
rxn00640_c0: GDP:D-mannose-1-phosphate guanylyltransferase | GDP + D-Mannose1-phosphate <=> Phosphate + GDP-mannose | cytosol | 2.7.7.22 | SLIP_RS03765 | -